Paenibacillus_graminis_C4D1M (opencobra/cobratoolbox): Purine synthesis
Organism: Paenibacillus graminis
12 reactions and 14 genes.

1. adenylsuccinate lyase, EC 4.3.2.2
   N6-(1,2-Dicarboxyethyl)-AMP <=> AMP + Fumarate  (cytosol)
   Genes: (g.1267.peg.5688 or g.1267.peg.4163) or (g.1267.peg.5688 or g.1267.peg.4163)

2. adenylosuccinate lyase, EC 4.3.2.2
   (S)-2-[5-Amino-1-(5-phospho-D-ribosyl)imidazole-4-carboxamido]succinate <=> 5-Amino-1-(5-Phospho-D-ribosyl)imidazole-4-carboxamide + Fumarate  (cytosol)
   Genes: (g.1267.peg.5688 or g.1267.peg.4163) or (g.1267.peg.5688 or g.1267.peg.4163)

3. Phosphoribosylaminoimidazolecarboxamide Formyltransferase, EC 2.1.2.3
   10-Formyltetrahydrofolate + 5-Amino-1-(5-Phospho-D-ribosyl)imidazole-4-carboxamide <=> 5-Formamido-1-(5-phospho-D-ribosyl)imidazole-4-carboxamide + 5,6,7,8-Tetrahydrofolate  (cytosol)
   Genes: g.1267.peg.2586 and g.1267.peg.2586

4. IMP Cyclohydrolase, EC 2.1.2.3, 3.5.4.10
   H2O + IMP <=> 5-Formamido-1-(5-phospho-D-ribosyl)imidazole-4-carboxamide  (cytosol)
   Genes: g.1267.peg.2586 and g.1267.peg.2586

5. Glutamine Phosphoribosyldiphosphate Amidotransferase, EC 2.4.2.14
   L-glutamine + H2O + 5-Phospho-alpha-D-ribose 1-diphosphate => L-glutamate(1-) + Diphosphate + 5-Phospho-beta-D-ribosylamine  (cytosol)
   Genes: g.1267.peg.714 or g.1267.peg.5072

6. phosphoribosylglycinamide synthetase
   ATP + Glycine + 5-Phospho-beta-D-ribosylamine => ADP + N1-(5-Phospho-D-ribosyl)glycinamide + H+ + phosphate  (cytosol)
   Genes: g.1267.peg.5

7. phosphoribosylglycinamide formyltransferase, irreversible
   10-Formyltetrahydrofolate + N1-(5-Phospho-D-ribosyl)glycinamide => N2-Formyl-N1-(5-phospho-D-ribosyl)glycinamide + H+ + 5,6,7,8-Tetrahydrofolate  (cytosol)
   Genes: g.1267.peg.2115 or g.1267.peg.2115

8. Phosphoribosylformylglycinamidine Synthase, EC 6.3.5.3
   ATP + N2-Formyl-N1-(5-phospho-D-ribosyl)glycinamide + L-glutamine + H2O => ADP + 2-(Formamido)-N1-(5-phospho-D-ribosyl)acetamidine + L-glutamate(1-) + H+ + phosphate  (cytosol)
   Genes: (g.1267.peg.3174 or g.1267.peg.1779) and unknown gene and g.1267.peg.1779

9. phosphoribosylaminoimidazole synthase, EC 6.3.3.1
   ATP + 2-(Formamido)-N1-(5-phospho-D-ribosyl)acetamidine => ADP + 5-amino-1-(5-phospho-D-ribosyl)imidazole + 2 H+ + phosphate  (cytosol)
   Genes: g.1267.peg.163 or g.1267.peg.163

10. Phosphoribosylaminoimidazole carboxylase
   5-amino-1-(5-phospho-D-ribosyl)imidazole + ATP + Bicarbonate => 5-amino-1-(5-phospho-D-ribosyl)imidazole-4-carboxylate + ADP + H+ + phosphate  (cytosol)
   Genes: g.1267.peg.2486 and g.1267.peg.2602

11. phosphoribosylaminoimidazolesuccinocarboxamide synthase, EC 6.3.2.6
   5-amino-1-(5-phospho-D-ribosyl)imidazole-4-carboxylate + L-aspartate(1-) + ATP => (S)-2-[5-Amino-1-(5-phospho-D-ribosyl)imidazole-4-carboxamido]succinate + ADP + H+ + phosphate  (cytosol)
   Genes: g.1267.peg.2664 or g.1267.peg.163

12. GAR transformylase-T, EC 2.1.2, 2.1.2.-
   ATP + Formate + N1-(5-Phospho-D-ribosyl)glycinamide => ADP + N2-Formyl-N1-(5-phospho-D-ribosyl)glycinamide + H+ + phosphate  (cytosol)
   Genes: g.1267.peg.672